Glucosinolate biosynthesis in Nesterenkonia sandarakina
Subsystem of 317018.4 (emmamglass/ProbioticsAndWomensHealth), a genome-scale metabolic model of Nesterenkonia sandarakina. It holds 6 reactions and 1 gene.
The model file names no subsystems; reactions are grouped by the subsystem or pathway that their identifiers have in BiGG, VMH, KEGG or MetaCyc, so a group may be only a fragment of its pathway.
Gene identifiers with a prefix, such as cig:E7741_09515, appear to be sequence matches in KEGG and can belong to other species.

1. 2-(2'-methylthio)ethylmalate hydroxymutase, EC 5.4.4.-
   2-(2'-Methylthio)ethylmalate <=> 3-(2'-Methylthio)ethylmalate  (cytosol)
   Genes: cig:E7741_09515

2. 2-(3'-methylthio)heptylmalate hydroxymutase, EC 5.4.4.-
   2-(7'-Methylthio)heptylmalate <=> 3-(7'-Methylthio)heptylmalate  (cytosol)
   Genes: cig:E7741_09515

3. 2-(3'-methylthio)butylmalate hydroxymutase, EC 5.4.4.-
   2-(4'-Methylthio)butylmalate <=> 3-(4'-Methylthio)butylmalate  (cytosol)
   Genes: cig:E7741_09515

4. 2-(3'-methylthio)pentylmalate hydroxymutase, EC 5.4.4.-
   2-(5'-Methylthio)pentylmalate <=> 3-(5'-Methylthio)pentylmalate  (cytosol)
   Genes: cig:E7741_09515

5. 2-(3'-methylthio)hexylmalate hydroxymutase, EC 5.4.4.-
   2-(6'-Methylthio)hexylmalate <=> 3-(6'-Methylthio)hexylmalate  (cytosol)
   Genes: cig:E7741_09515

6. 2-(3'-methylthio)propylmalate hydroxymutase, EC 5.4.4.-
   2-(3'-Methylthio)propylmalate <=> 3-(3'-Methylthio)propylmalate  (cytosol)
   Genes: cig:E7741_09515